1778.48 (emmamglass/ProbioticsAndWomensHealth): Fructose and mannose metabolism
Organism: Mycobacterium gordonae
14 reactions and 23 genes.
The model file names no subsystems; reactions are grouped by the subsystem or pathway that their identifiers have in BiGG, VMH, KEGG or MetaCyc, so a group may be only a fragment of its pathway.
Identifiers like mum:FCL38_10600 are KEGG genes, often of other species, which seem to stand in for this genome's matching genes.

- L-Rhamnofuranose + NAD <-> L-Rhamno-1,4-lactone + NADH + H+ in the cytosol. L-Rhamnofuranose:NAD+ 1-oxidoreductase (EC 1.1.1.173), encoded by mum:FCL38_10600 or rop:ROP_46140.
- D-Allose 6-phosphate <-> Allulose 6-phosphate in the cytosol. D-Allose-6-Phosphate Aldose-Ketose-Isomerase (EC 5.3.1.-), encoded by mcz:BN45_50848.
- D-Mannose1-phosphate + GTP -> PPi + GDP-mannose in the cytosol. Mannose-1-Phosphate Guanylyltransferase (EC 2.7.7.13), encoded by mkn:MKAN_21180.
- GDP-mannose -> GDP-4-dehydro-D-rhamnose + H2O in the cytosol. GDP-D-mannose 4,6-dehydratase (EC 4.2.1.47), encoded by mtu:Rv1511.
- NADPH + H+ + GDP-4-dehydro-D-rhamnose <-> GDP-L-fucose + NADP in the cytosol. GDP-L-fucose synthase (EC 1.1.1.271), encoded by mtu:Rv1512.
- L-Fuculose1-phosphate <-> L-Lactaldehyde + Glycerone-phosphate in the cytosol. L-Fuculose-1-Phosphate Lactaldehyde-Lyase (EC 4.1.2.17), encoded by mmal:CKJ54_20595 or halc:EY643_13550 or mkn:MKAN_26280 or apn:Asphe3_40730.
- D-fructose-1-phosphate <-> Glycerone-phosphate + D-Glyceraldehyde in the cytosol. D-Fructose 1-phosphate D-glyceraldehyde-3-phosphate-lyase (EC 4.1.2.13), encoded by mkn:MKAN_17620.
- NAD + Sorbitol <-> NADH + H+ + D-Fructose in the cytosol. D-Glucitol:NAD+ 2-oxidoreductase (EC 1.1.1.124, 1.1.1.138, 1.1.1.14), encoded by mavi:RC58_02205 or mfj:MFLOJ_31770 or bmet:BMMGA3_13950.
- D-Fructose + ATP <-> ADP + H+ + 6-O-phosphonato-beta-D-fructofuranose in the cytosol. ATP:D-fructose 6-phosphotransferase (EC 2.7.1.1, 2.7.1.4), encoded by mshg:MSG_04110 or micg:GJV80_01630.
- D-mannose-6-phosphate <-> 6-O-phosphonato-beta-D-fructofuranose in the cytosol. D-mannose-6-phosphate aldose-ketose-isomerase (EC 5.3.1.8), encoded by mcv:BN43_60264 or afs:AFR_05725.
- PPi + 6-O-phosphonato-beta-D-fructofuranose <-> Phosphate + H+ + 1,6-di-O-phosphonato-beta-D-fructofuranose in the cytosol. Diphosphate:Beta-D-Fructose-6-Phosphate 1-Phosphotransferase (EC 2.7.1.90), encoded by mhad:B586_15730.
- Levan + H2O <-> D-Fructose in the cytosol. beta-D-Fructan fructohydrolase (EC 3.2.1.80), encoded by marf:CJ739_2575.
- D-Mannitol + NAD <-> NADH + H+ + D-Fructose in the cytosol. D-Mannitol:NAD+ 2-oxidoreductase (EC 1.1.1.11, 1.1.1.124, 1.1.1.138), encoded by mli:MULP_00575.
- D-Mannose1-phosphate <-> D-mannose-6-phosphate in the cytosol. D-Mannose 6-phosphate 1,6-phosphomutase (EC 5.4.2.8), encoded by mmm:W7S_20365 or mli:MULP_01373.

Genes: mcv:BN43_60264, afs:AFR_05725, mtu:Rv1511, mum:FCL38_10600, rop:ROP_46140, mcz:BN45_50848, mkn:MKAN_21180, mmal:CKJ54_20595, halc:EY643_13550, mkn:MKAN_26280, apn:Asphe3_40730, mshg:MSG_04110, micg:GJV80_01630, mavi:RC58_02205, mfj:MFLOJ_31770, bmet:BMMGA3_13950, marf:CJ739_2575, mkn:MKAN_17620, mmm:W7S_20365, mli:MULP_01373, mli:MULP_00575, mhad:B586_15730, mtu:Rv1512